Naphthalene degradation in Staphylococcus aureus A5948
Subsystem of AGORA2 Staphylococcus aureus A5948, a genome-scale metabolic model of Staphylococcus aureus A5948, version 2.01. It holds 3 reactions and 1 gene.

1. salicylate,NADH:oxygen oxidoreductase (HSNOOX), EC 1.14.13.1
   4-Hydroxymethylsalicylate + 2 H+ + NADH + O2 → 4-Hydroxymethylcatechol + CO2 + H2O + NAD+  (cytosol)
   Genes: SAGG_RS07370

2. salicylate,NADH:oxygen oxidoreductase (MCREAOOX), EC 1.14.13.1
   2 H+ + m-Cresotic acid + NADH + O2 → 4-Methylcatechol + CO2 + H2O + NAD+  (cytosol)
   Genes: SAGG_RS07370

3. salicylate,NADH:oxygen oxidoreductase (SNOOX), EC 1.14.13.1
   3-Methylsalicylate + 2 H+ + NADH + O2 → 3-Methylcatechol + CO2 + H2O + NAD+  (cytosol)
   Genes: SAGG_RS07370